One subsystem of 207340.11 (emmamglass/ProbioticsAndWomensHealth), a genome-scale metabolic model of Roseomonas mucosa: 22 reactions and 36 genes.
The model file names no subsystems; reactions are grouped by the subsystem or pathway that their identifiers have in BiGG, VMH, KEGG or MetaCyc, so a group may be only a fragment of its pathway.
Identifiers like rmuc:FOB66_12050 are KEGG genes, often of other species, which seem to stand in for this genome's matching genes.

1. Succinate-Semialdehyde Dehydrogenase (Nad(P)+), EC 1.2.1.16, 1.2.1.79
   4-Oxobutanoate + H2O + NADP <=> NADPH + Succinate + 2 H+  (cytosol)
   Genes: rmuc:FOB66_12050 or ros:CTJ15_01145 or rmuc:FOB66_19935 or rmuc:FOB66_19110

2. Succinate-semialdehyde dehydrogenase, EC 1.2.1.16, 1.2.1.24
   H2O + NAD + 4-Oxobutanoate <=> NADH + Succinate + 2 H+  (cytosol)
   Genes: rmuc:FOB66_12050 or ros:CTJ15_01145 or rmuc:FOB66_19935 or rmuc:FOB66_19110

3. (S)-1-Pyrroline-5-Carboxylate:Nadp+ Oxidoreductase, EC 1.5.1.12
   2 H2O + NADP + 1-Pyrroline-5-carboxylate <=> NADPH + L-Glutamate + H+  (cytosol)
   Genes: rmuc:FOB66_04755

4. ALT, EC 2.6.1.2
   2-Oxoglutarate + L-Alanine <=> Pyruvate + L-Glutamate  (cytosol)
   Genes: lhk:LHK_02491

5. L-Alanine:NAD+ oxidoreductase (deaminating), EC 1.4.1.1
   H2O + NAD + L-Alanine <=> NADH + NH3 + Pyruvate + H+  (cytosol)
   Genes: rhi:NGR_c34200 or rmuc:FOB66_03210

6. Glucosamine--Fructose-6-Phosphate Aminotransferase (Isomerizing), EC 2.6.1.16
   L-Glutamine + D-fructose-6-phosphate <=> D-Glucosamine phosphate + L-Glutamate  (cytosol)
   Genes: ros:CTJ15_04815 or red:roselon_00100

7. 2-oxoglutarate-glutamate aminotransferase, EC 2.6.1.1
   L-Aspartate + 2-Oxoglutarate <=> L-Glutamate + Oxaloacetate  (cytosol)
   Genes: apre:CNX65_32605 or hadh:FRZ61_48780 or rmuc:FOB66_13030 or mlv:CVS47_02478 or pmut:DPM13_18890 or rmuc:FOB66_13035

8. GOGAT, EC 1.4.1.13
   NADP + 2 L-Glutamate <=> NADPH + 2-Oxoglutarate + L-Glutamine + H+  (cytosol)
   Genes: ros:CTJ15_10225 or rmuc:FOB66_09235

9. Glutamate Dehydrogenase 2, EC 1.4.1.3, 1.4.1.4
   H2O + NADP + L-Glutamate <=> NADPH + NH3 + 2-Oxoglutarate + H+  (cytosol)
   Genes: ros:CTJ15_10225 or rmuc:FOB66_09235 or sacz:AOT14_29160

10. L-Glutamate:NAD+ oxidoreductase (deaminating), EC 1.4.1.2, 1.4.1.3, 1.4.1.4
   H2O + NAD + L-Glutamate <=> NADH + NH3 + 2-Oxoglutarate + H+  (cytosol)
   Genes: rmuc:FOB66_17225

11. 2-Oxoglutaramate amidohydrolase, EC 3.5.1.-, 3.5.1.111, 3.5.1.3
   2-Oxoglutaramate + H2O <=> NH3 + 2-Oxoglutarate  (cytosol)
   Genes: hgn:E6W36_08880

12. GLUN, EC 3.5.1.2, 3.5.1.38, 6.3.5.4
   H2O + L-Glutamine => NH3 + L-Glutamate  (cytosol)
   Genes: rmuc:FOB66_01730 or rmuc:FOB66_15255 or haxi:HAALTHF_04080n or hht:F506_08165 or rmuc:FOB66_15240

13. Glutamate-Ammonia Ligase, EC 6.3.1.2
   ATP + NH3 + L-Glutamate => ADP + Phosphate + L-Glutamine + H+  (cytosol)
   Genes: rmuc:FOB66_08800

14. AS, EC 6.3.5.4
   H2O + ATP + L-Aspartate + L-Glutamine => PPi + AMP + L-Glutamate + 2 H+ + L-Asparagine  (cytosol)
   Genes: rmuc:FOB66_13580

15. 1-Pyrroline-5-Carboxylate Dehydrogenase, EC 1.5.1.12
   2 H2O + NAD + 1-Pyrroline-5-carboxylate <=> NADH + L-Glutamate + H+  (cytosol)
   Genes: rmuc:FOB66_04755

16. ASNN, EC 3.5.1.1, 3.5.1.38
   L-Asparagine + H2O => NH3 + L-Aspartate  (cytosol)
   Genes: syx:SynWH7803_1425 or hht:F506_08165 or rmuc:FOB66_19785 or rgi:RGI145_21025

17. ARGSS, EC 6.3.4.5
   ATP + L-Aspartate + Citrulline => L-Argininosuccinate + PPi + AMP + 2 H+  (cytosol)
   Genes: rmuc:FOB66_18720

18. 2-(Nomega-L-arginino)succinate arginine-lyase (fumarate-forming), EC 4.3.2.1
   L-Argininosuccinate <=> L-Arginine + Fumarate  (cytosol)
   Genes: ros:CTJ15_15170

19. L-Aspartate 4-Carboxy-Lyase (L-Alanine-Forming), EC 4.1.1.12
   L-Aspartate + H+ => CO2 + L-Alanine  (cytosol)
   Genes: rmuc:FOB66_04270

20. L-ASPARTATE-OXIDASE-RXN, EC 1.4.3.16, 1.4.3.2
   H2O + O2 + L-Aspartate => NH3 + H2O2 + Oxaloacetate  (cytosol)
   Genes: rme:Rmet_4301

21. 2-Oxosuccinamate amidohydrolase, EC 3.5.1.-, 3.5.1.3
   2-Oxosuccinamate + H2O <=> NH3 + Oxaloacetate  (cytosol)
   Genes: hgn:E6W36_08880

22. Aspartate Racemase, EC 5.1.1.13
   L-Aspartate <=> D-Aspartate  (cytosol)
   Genes: rmuc:FOB66_11920

Subsystem: Alanine, aspartate and glutamate metabolism